Cardiolipin Biosynthesis CL(i-15:0/i-16:0/i-19:0/a-21:0) (PW604574)

Organism: Bos taurus
Category: Metabolic
Propagated by homology from PW466246

Summary
Cardiolipin (CL) is an important component of the inner mitochondrial membrane where it constitutes about 20% of the total lipid composition. It is essential for the optimal function of numerous enzymes that are involved in mitochondrial energy metabolism (Wikipedia). Cardiolipin biosynthesis occurs mainly in the mitochondria, but there also exists an alternative synthesis route for CDP-diacylglycerol that takes place in the endoplasmic reticulum. This second route may supplement this pathway. All membrane-localized enzymes are coloured dark green in the image. First, dihydroxyacetone phosphate (or glycerone phosphate) from glycolysis is used by the cytosolic enzyme glycerol-3-phosphate dehydrogenase [NAD(+)] to synthesize sn-glycerol 3-phosphate. Second, the mitochondrial outer membrane enzyme glycerol-3-phosphate acyltransferase esterifies an acyl-group to the sn-1 position of sn-glycerol 3-phosphate to form 1-acyl-sn-glycerol 3-phosphate (lysophosphatidic acid or LPA). Third, the enzyme 1-acyl-sn-glycerol-3-phosphate acyltransferase converts LPA into phosphatidic acid (PA or 1,2-diacyl-sn-glycerol 3-phosphate) by esterifying an acyl-group to the sn-2 position of the glycerol backbone. PA is then transferred to the inner mitochondrial membrane to continue cardiolipin synthesis. Fourth, magnesium-dependent phosphatidate cytidylyltransferase catalyzes the conversion of PA into CDP-diacylglycerol. Fifth, CDP-diacylglycerol--glycerol-3-phosphate 3-phosphatidyltransferase synthesizes phosphatidylglycerophosphate (PGP). Sixth, phosphatidylglycerophosphatase and protein-tyrosine phosphatase dephosphorylates PGP to form phosphatidylglycerol (PG). Last, cardiolipin synthase catalyzes the synthesis of cardiolipin by transferring a phosphatidyl group from a second CDP-diacylglycerol to PG. It requires a divalent metal cation cofactor.

Reactions among these elements
1. Dihydroxyacetone phosphate + NADH => Glycerol 3-phosphate + NAD; catalysed by Glycerol-3-phosphate dehydrogenase [NAD(+)], cytoplasmic (GPD1)
2. Isopentadecanoyl-CoA + Glycerol 3-phosphate => Coenzyme A + LysoPA(i-15:0/0:0); catalysed by Glycerol-3-phosphate acyltransferase

Proteins
Glycerol-3-phosphate dehydrogenase [NAD(+)], cytoplasmic (GPD1, Q5EA88); Glycerol-3-phosphate dehydrogenase [NAD(+)], cytoplasmic (GPD1, Q2HJE6); Phosphatidate cytidylyltransferase 2 (CDS2, A0JNC1); CDP-diacylglycerol--glycerol-3-phosphate 3-phosphatidyltransferase, mitochondrial (PGS1, Q2KJ28); Glycerol-3-phosphate acyltransferase; 1-Acyl-sn-glycerol-3-phosphate acyltransferase epsilon; Phosphatidylglycerophosphatase and protein-tyrosine phosphatase 1; Cardiolipin synthase

Genes in the diagram
GPAM, AGPAT4, PTPMT1, CRLS1

Metabolites
CDP-DG(i-15:0/i-16:0); CDP-DG(i-19:0/a-21:0); Coenzyme A; Cytidine monophosphate; Cytidine triphosphate; Dihydroxyacetone phosphate; Glycerol 3-phosphate; Hydrogen Ion; Isohexadecanoyl-CoA; Isopentadecanoyl-CoA; LysoPA(i-15:0/0:0); NAD; NADH; PG(16:0/16:0); Phosphate; Pyrophosphate; Water